glycolysis I (from glucose 6-phosphate) in an organism or community that the file does not name
Subsystem of PC (cumbof/muODE), a genome-scale metabolic model of an organism or community that the file does not name. It holds 43 reactions and 11 genes.

reaction | equation | compartment | EC | gene rule | PMID
rxn00459_c0: 2-phospho-D-glycerate hydro-lyase (phosphoenolpyruvate-forming) | 2-Phospho-D-glycerate ⇌ H2O + Phosphoenolpyruvate | cytosol | 4.2.1.11 | - | -
rxn00148_c0: ATP:pyruvate 2-O-phosphotransferase | H+ + ADP + Phosphoenolpyruvate → Pyruvate + ATP | cytosol | 2.7.1.40 | CP102288_1_1367 | -
rxn00304_c0: GTP:pyruvate 2-O-phosphotransferase | H+ + Phosphoenolpyruvate + GDP → Pyruvate + GTP | cytosol | 2.7.1.40 | CP102288_1_1367 | -
rxn00411_c0: CTP:pyruvate 2-O-phosphotransferase | H+ + Phosphoenolpyruvate + CDP → Pyruvate + CTP | cytosol | 2.7.1.40 | CP102288_1_1367 | -
rxn00554_c0: CTP:D-fructose-6-phosphate 1-phosphotransferase | CTP + D-fructose-6-phosphate → H+ + CDP + D-fructose-1,6-bisphosphate | cytosol | 2.7.1.11 | CP102288_1_636 | -
rxn00549_c0: D-Fructose-1,6-bisphosphate 1-phosphohydrolase | H2O + D-fructose-1,6-bisphosphate → Phosphate + D-fructose-6-phosphate | cytosol | 3.1.3.11 | CP102288_1_1056 | -
rxn00545_c0: ATP:D-fructose-6-phosphate 1-phosphotransferase | ATP + D-fructose-6-phosphate → H+ + ADP + D-fructose-1,6-bisphosphate | cytosol | 2.7.1.11 | CP102288_1_636 | -
rxn00786_c0: D-fructose-1,6-bisphosphate D-glyceraldehyde-3-phosphate-lyase (glycerone-phosphate-forming) | D-fructose-1,6-bisphosphate ⇌ Glycerone-phosphate + Glyceraldehyde3-phosphate | cytosol | 4.1.2.13 | CP102288_1_2763 | -
rxn00747_c0: D-glyceraldehyde-3-phosphate aldose-ketose-isomerase | Glyceraldehyde3-phosphate ⇌ Glycerone-phosphate | cytosol | 5.3.1.1 | CP102288_1_142 | -
rxn01334_c0: Sedoheptulose 1,7-bisphosphate D-glyceraldehyde-3-phosphate-lyase | Sedoheptulose 1,7-bisphosphate ⇌ Glycerone-phosphate + D-Erythrose4-phosphate | cytosol | 4.1.2.13 | CP102288_1_2763 | -
rxn01870_c0: D-Fructose 1-phosphate D-glyceraldehyde-3-phosphate-lyase | D-fructose-1-phosphate ⇌ Glycerone-phosphate + D-Glyceraldehyde | cytosol | 4.1.2.13 | CP102288_1_2763 | -
rxn15116_c0: beta-D-fructose-1,6-bisphosphate D-glyceraldehyde-3-phosphate-lyase (glycerone-phosphate-forming) | 1,6-di-O-phosphonato-beta-D-fructofuranose ⇌ Glycerone-phosphate + Glyceraldehyde3-phosphate | cytosol | 4.1.2.13 | CP102288_1_2763 | -
rxn00781_c0: D-Glyceraldehyde-3-phosphate:NAD+ oxidoreductase(phosphorylating) | Phosphate + NAD + Glyceraldehyde3-phosphate ⇌ H+ + NADH + 1,3-Bisphospho-D-glycerate | cytosol | 1.2.1.12 | CP102288_1_344 | -
rxn01100_c0: ATP:3-phospho-D-glycerate 1-phosphotransferase | ATP + 3-Phosphoglycerate ⇌ ADP + 1,3-Bisphospho-D-glycerate | cytosol | 2.7.2.3 | CP102288_1_981 | -
rxn01216_c0: 3-phospho-D-glycerate 1,2-phosphomutase | H+ + 1,3-Bisphospho-D-glycerate → DPG | cytosol | 5.4.2.11 | - | -
rxn01104_c0: 2,3-bisphospho-D-glycerate 2-phosphohydrolase | H2O + DPG → 2 H+ + Phosphate + 3-Phosphoglycerate | cytosol | 5.4.2.11 | - | -
rxn01106_c0: 2-Phospho-D-glycerate 2,3-phosphomutase | 2-Phospho-D-glycerate ⇌ 3-Phosphoglycerate | cytosol | 5.4.2.12 | CP102288_1_1245 or CP102288_1_2573 | -
rxn00556_c0: UTP:D-fructose-6-phosphate 1-phosphotransferase | UTP + D-fructose-6-phosphate → H+ + UDP + D-fructose-1,6-bisphosphate | cytosol | 2.7.1.11 | CP102288_1_636 | -
rxn00557_c0: ITP:D-fructose-6-phosphate 1-phosphotransferase | ITP + D-fructose-6-phosphate → H+ + IDP + D-fructose-1,6-bisphosphate | cytosol | 2.7.1.11 | CP102288_1_636 | -
rxn00517_c0: ITP:pyruvate 2-O-phosphotransferase | H+ + Phosphoenolpyruvate + IDP → Pyruvate + ITP | cytosol | 2.7.1.40 | CP102288_1_1367 | -
rxn01348_c0: ITP:Sedoheptulose 7-phosphate 1-phosphotransferase | ITP + Sedoheptulose7-phosphate → H+ + IDP + Sedoheptulose 1,7-bisphosphate | cytosol | 2.7.1.11 | CP102288_1_636 | -
rxn02317_c0: ITP:D-Tagatose 6-phosphate 1-phosphotransferase | ITP + D-Tagatose 6-phosphate → H+ + IDP + D-Tagatose 1,6-biphosphate | cytosol | 2.7.1.11 | CP102288_1_636 | -
rxn15066_c0: ITP:D-fructose-6-phosphate 1-phosphotransferase | ITP + 6-O-phosphonato-beta-D-fructofuranose → H+ + IDP + 1,6-di-O-phosphonato-beta-D-fructofuranose | cytosol | 2.7.1.11 | CP102288_1_636 | -
rxn15494_c0: beta-D-Fructose 1,6-bisphosphate 1-phosphohydrolase | H2O + 1,6-di-O-phosphonato-beta-D-fructofuranose → Phosphate + 6-O-phosphonato-beta-D-fructofuranose | cytosol | 3.1.3.11 | CP102288_1_1056 | -
rxn15063_c0: CTP:D-fructose-6-phosphate 1-phosphotransferase | CTP + 6-O-phosphonato-beta-D-fructofuranose → H+ + CDP + 1,6-di-O-phosphonato-beta-D-fructofuranose | cytosol | 2.7.1.11 | CP102288_1_636 | -
rxn33589_c0: Fructose-bisphosphatase | H2O + 1,6-di-O-phosphonato-beta-D-fructofuranose → Phosphate + D-fructose-6-phosphate | cytosol | 3.1.3.11 | CP102288_1_1056 | -
rxn00558_c0: D-glucose-6-phosphate aldose-ketose-isomerase | D-glucose-6-phosphate ⇌ D-fructose-6-phosphate | cytosol | 5.3.1.9 | CP102288_1_1556 or CP102288_1_175 | -
rxn02380_c0: beta-D-Glucose 6-phosphate ketol-isomerase | beta-D-Glucose 6-phosphate ⇌ D-fructose-6-phosphate | cytosol | 5.3.1.9 | CP102288_1_1556 or CP102288_1_175 | -
rxn15065_c0: UTP:D-fructose-6-phosphate 1-phosphotransferase | UTP + 6-O-phosphonato-beta-D-fructofuranose → H+ + UDP + 1,6-di-O-phosphonato-beta-D-fructofuranose | cytosol | 2.7.1.11 | CP102288_1_636 | -
rxn15364_c0: alpha-D-Glucose 6-phosphate ketol-isomerase | 6-O-phosphonato-alpha-D-glucopyranose ⇌ 6-O-phosphonato-beta-D-fructofuranose | cytosol | 5.3.1.9 | CP102288_1_1556 or CP102288_1_175 | -
rxn15493_c0: ATP:D-fructose-6-phosphate 1-phosphotransferase | ATP + 6-O-phosphonato-beta-D-fructofuranose → H+ + ADP + 1,6-di-O-phosphonato-beta-D-fructofuranose | cytosol | 2.7.1.11 | CP102288_1_636 | -
rxn01346_c0: CTP:Sedoheptulose 7-phosphate 1-phosphotransferase | CTP + Sedoheptulose7-phosphate → H+ + CDP + Sedoheptulose 1,7-bisphosphate | cytosol | 2.7.1.11 | CP102288_1_636 | -
rxn02315_c0: CTP:D-Tagatose 6-phosphate 1-phosphotransferase | CTP + D-Tagatose 6-phosphate → H+ + CDP + D-Tagatose 1,6-biphosphate | cytosol | 2.7.1.11 | CP102288_1_636 | -
rxn00460_c0: UTP:pyruvate 2-O-phosphotransferase | H+ + UDP + Phosphoenolpyruvate → Pyruvate + UTP | cytosol | 2.7.1.40 | CP102288_1_1367 | -
rxn01347_c0: UTP:Sedoheptulose 7-phosphate 1-phosphotransferase | UTP + Sedoheptulose7-phosphate → H+ + UDP + Sedoheptulose 1,7-bisphosphate | cytosol | 2.7.1.11 | CP102288_1_636 | -
rxn02316_c0: UTP:D-Tagatose 6-phosphate 1-phosphotransferase | UTP + D-Tagatose 6-phosphate → H+ + UDP + D-Tagatose 1,6-biphosphate | cytosol | 2.7.1.11 | CP102288_1_636 | -
rxn00840_c0: dATP:pyruvate 2-O-phosphotransferase | H+ + Phosphoenolpyruvate + dADP → Pyruvate + dATP | cytosol | 2.7.1.40 | CP102288_1_1367 | -
rxn01354_c0: dGTP:pyruvate 2-O-phosphotransferase | H+ + Phosphoenolpyruvate + dGDP → Pyruvate + dGTP | cytosol | 2.7.1.40 | CP102288_1_1367 | -
rxn01667_c0: NTP:pyruvate O2-phosphotransferase | H+ + Phosphoenolpyruvate + NDP → Pyruvate + NTP | cytosol | 2.7.1.40 | CP102288_1_1367 | -
rxn01343_c0: ATP:Sedoheptulose 7-phosphate 1-phosphotransferase | ATP + Sedoheptulose7-phosphate → H+ + ADP + Sedoheptulose 1,7-bisphosphate | cytosol | 2.7.1.11 | CP102288_1_636 | -
rxn01977_c0: alpha-D-Glucose 6-phosphate ketol-isomerase | D-glucose-6-phosphate ⇌ beta-D-Glucose 6-phosphate | cytosol | 5.3.1.9 | CP102288_1_1556 or CP102288_1_175 | -
rxn02314_c0: ATP:D-tagatose-6-phosphate 1-phosphotransferase | ATP + D-Tagatose 6-phosphate → H+ + ADP + D-Tagatose 1,6-biphosphate | cytosol | 2.7.1.11 | CP102288_1_636 | -
rxn02936_c0: 3-Phospho-D-erythronate hydro-lyase | 3-Phospho-D-erythronate ⇌ H2O + Phosphoenol-4-deoxy-3-tetrulosonate | cytosol | 4.2.1.11 | - | -

Genes: CP102288_1_1367, CP102288_1_636, CP102288_1_1056, CP102288_1_1556, CP102288_1_175, CP102288_1_142, CP102288_1_344, CP102288_1_2763, CP102288_1_981, CP102288_1_1245, CP102288_1_2573